Cardiolipin Biosynthesis CL(14:0/a-15:0/18:0/i-24:0) (SMP0221609)

Organism: Homo sapiens
Category: Metabolite Pathway / Metabolic

Summary:
Cardiolipin (CL) is an important component of the inner mitochondrial membrane where it constitutes about 20% of the total lipid composition. It is essential for the optimal function of numerous enzymes that are involved in mitochondrial energy metabolism (Wikipedia). Cardiolipin biosynthesis occurs mainly in the mitochondria, but there also exists an alternative synthesis route for CDP-diacylglycerol that takes place in the endoplasmic reticulum. This second route may supplement this pathway. All membrane-localized enzymes are coloured dark green in the image. First, dihydroxyacetone phosphate (or glycerone phosphate) from glycolysis is used by the cytosolic enzyme glycerol-3-phosphate dehydrogenase [NAD(+)] to synthesize sn-glycerol 3-phosphate. Second, the mitochondrial outer membrane enzyme glycerol-3-phosphate acyltransferase esterifies an acyl-group to the sn-1 position of sn-glycerol 3-phosphate to form 1-acyl-sn-glycerol 3-phosphate (lysophosphatidic acid or LPA). Third, the enzyme 1-acyl-sn-glycerol-3-phosphate acyltransferase converts LPA into phosphatidic acid (PA or 1,2-diacyl-sn-glycerol 3-phosphate) by esterifying an acyl-group to the sn-2 position of the glycerol backbone. PA is then transferred to the inner mitochondrial membrane to continue cardiolipin synthesis. Fourth, magnesium-dependent phosphatidate cytidylyltransferase catalyzes the conversion of PA into CDP-diacylglycerol. Fifth, CDP-diacylglycerol--glycerol-3-phosphate 3-phosphatidyltransferase synthesizes phosphatidylglycerophosphate (PGP). Sixth, phosphatidylglycerophosphatase and protein-tyrosine phosphatase dephosphorylates PGP to form phosphatidylglycerol (PG). Last, cardiolipin synthase catalyzes the synthesis of cardiolipin by transferring a phosphatidyl group from a second CDP-diacylglycerol to PG. It requires a divalent metal cation cofactor.

Proteins:
Glycerol-3-phosphate dehydrogenase [NAD(+)], cytoplasmic (GPD1, P21695); 1-Acyl-sn-glycerol-3-phosphate acyltransferase epsilon (AGPAT5, Q9NUQ2); Phosphatidate cytidylyltransferase 2 (CDS2, O95674); CDP-diacylglycerol--glycerol-3-phosphate 3-phosphatidyltransferase, mitochondrial (PGS1, Q32NB8); Phosphatidylglycerophosphatase and protein-tyrosine phosphatase 1 (PTPMT1, Q8WUK0); Cardiolipin synthase (CRLS1, Q9UJA2); Glycerol-3-phosphate acyltransferase

Genes in the diagram:
GPAM

Metabolites:
CDP-DG(14:0/18:1(9Z)); Coenzyme A; Cytidine monophosphate; Cytidine triphosphate; Dihydroxyacetone phosphate; Glycerol 3-phosphate; Hydrogen Ion; LysoPA(14:0/0:0); NAD; NADH; Oleoyl-CoA; PA(14:0/18:1(9Z)); PG(16:0/16:0); PGP(14:0/18:1(9Z)); Phosphate; Pyrophosphate; Tetradecanoyl-CoA ; Water

Reactions among these elements:
1. Dihydroxyacetone phosphate + NADH => Glycerol 3-phosphate + NAD; catalysed by Glycerol-3-phosphate dehydrogenase [NAD(+)], cytoplasmic (GPD1)
2. CDP-DG(14:0/18:1(9Z)) + Glycerol 3-phosphate => PGP(14:0/18:1(9Z)) + Cytidine monophosphate; catalysed by CDP-diacylglycerol--glycerol-3-phosphate 3-phosphatidyltransferase, mitochondrial
3. Tetradecanoyl-CoA  + Glycerol 3-phosphate => Coenzyme A + LysoPA(14:0/0:0); catalysed by Glycerol-3-phosphate acyltransferase (GPAM), glycerol-3-phosphate acyltransferase
4. LysoPA(14:0/0:0) + Oleoyl-CoA => Coenzyme A + PA(14:0/18:1(9Z)); catalysed by 1-Acyl-sn-glycerol-3-phosphate acyltransferase epsilon

References:
PMID 16678169, PMID 21173190, PMID 22409430, PMID 18238778, PMID 16460752, PMID 24549054, PMID 7772607, PMID 14702039, PMID 17974005